Cardiolipin Biosynthesis CL(8:0/11:0/i-22:0/25:0) (SMP0667947)

Organism: Rattus norvegicus
Category: Metabolite Pathway / Metabolic
Propagated by homology from SMP0226979

Description:
Cardiolipin (CL) is an important component of the inner mitochondrial membrane where it constitutes about 20% of the total lipid composition. It is essential for the optimal function of numerous enzymes that are involved in mitochondrial energy metabolism (Wikipedia). Cardiolipin biosynthesis occurs mainly in the mitochondria, but there also exists an alternative synthesis route for CDP-diacylglycerol that takes place in the endoplasmic reticulum. This second route may supplement this pathway. All membrane-localized enzymes are coloured dark green in the image. First, dihydroxyacetone phosphate (or glycerone phosphate) from glycolysis is used by the cytosolic enzyme glycerol-3-phosphate dehydrogenase [NAD(+)] to synthesize sn-glycerol 3-phosphate. Second, the mitochondrial outer membrane enzyme glycerol-3-phosphate acyltransferase esterifies an acyl-group to the sn-1 position of sn-glycerol 3-phosphate to form 1-acyl-sn-glycerol 3-phosphate (lysophosphatidic acid or LPA). Third, the enzyme 1-acyl-sn-glycerol-3-phosphate acyltransferase converts LPA into phosphatidic acid (PA or 1,2-diacyl-sn-glycerol 3-phosphate) by esterifying an acyl-group to the sn-2 position of the glycerol backbone. PA is then transferred to the inner mitochondrial membrane to continue cardiolipin synthesis. Fourth, magnesium-dependent phosphatidate cytidylyltransferase catalyzes the conversion of PA into CDP-diacylglycerol. Fifth, CDP-diacylglycerol--glycerol-3-phosphate 3-phosphatidyltransferase synthesizes phosphatidylglycerophosphate (PGP). Sixth, phosphatidylglycerophosphatase and protein-tyrosine phosphatase dephosphorylates PGP to form phosphatidylglycerol (PG). Last, cardiolipin synthase catalyzes the synthesis of cardiolipin by transferring a phosphatidyl group from a second CDP-diacylglycerol to PG. It requires a divalent metal cation cofactor.

References:
PMID 15057822, PMID 22673903, PMID 15489334, PMID 15632090